Glycerolipid metabolism in Candidatus Gastranaerophilales sp2 (metagenomic species pangenome msp_0838)
Subsystem of Gut microbiome atlas model msp_0838, a genome-scale metabolic model of Candidatus Gastranaerophilales sp2 (metagenomic species pangenome msp_0838). It holds 8 reactions.
The model file names no subsystems; reactions are grouped by the subsystem or pathway that their identifiers have in BiGG, VMH, KEGG or MetaCyc, so a group may be only a fragment of its pathway.

1. Glycerol:NAD+ oxidoreductase (rxn00763), EC 1.1.1.1, 1.1.1.2, 1.1.1.21, 1.1.1.72
   NADH + H+ + D-Glyceraldehyde → NAD + Glycerol  (cytosol)

2. Glycerol:NADP+ oxidoreductase (rxn00765), EC 1.1.1.1, 1.1.1.2, 1.1.1.21, 1.1.1.72
   NADPH + H+ + D-Glyceraldehyde → NADP + Glycerol  (cytosol)

3. propane-1,3-diol:NAD+ 1-oxidoreductase (rxn02235), EC 1.1.1.202
   NADH + H+ + 3-Hydroxypropanal → NAD + 1,3-Propanediol  (cytosol)

4. acyl-CoA:sn-glycerol-3-phosphate 1-O-acyltransferase (rxn05901), EC 2.3.1.15
   Glycerol-3-phosphate + Acyl-CoA → CoA + 1-Acyl-sn-glycerol 3-phosphate  (cytosol)

5. 1-acylglycerol-3-phosphate O-acyltransferase (rxn06140), EC 2.3.1.51
   1-Acyl-sn-glycerol 3-phosphate + Acyl-CoA → CoA + 1,2-diacyl-sn-glycerol 3-phosphate  (cytosol)

6. ATP:1,2-diacylglycerol 3-phosphotransferase (rxn06139), EC 2.7.1.107
   ATP + 1,2-Diacyl-sn-glycerol → ADP + 1,2-diacyl-sn-glycerol 3-phosphate  (cytosol)

7. UDPglucose:1,2-diacylglycerol 3-D-glucosyltransferase (rxn06219), EC 2.4.1.157
   UDP-glucose + 1,2-Diacyl-sn-glycerol ⇌ UDP + Glcbeta1->3acyl2Gro  (cytosol)

8. Diglucosyl diacylglycerol synthase (rxn06671), EC 2.4.1.-
   UDP-glucose + Glcbeta1->3acyl2Gro ⇌ UDP + Diglucosyl-diacylglycerol  (cytosol)